AGORA2 Bacteroides nov ERR1022361: Purine synthesis
Organism: Bacteroides nov ERR1022361
11 reactions and 11 genes.

- N6-(1,2-Dicarboxyethyl)-AMP ⇌ AMP + Fumarate in the cytosol. adenylsuccinate lyase (EC 4.3.2.2), encoded by ERR1022361.contigs.RAST.CDS.2966.
- (S)-2-[5-Amino-1-(5-phospho-D-ribosyl)imidazole-4-carboxamido]succinate ⇌ 5-Amino-1-(5-Phospho-D-ribosyl)imidazole-4-carboxamide + Fumarate in the cytosol. adenylosuccinate lyase (EC 4.3.2.2), encoded by ERR1022361.contigs.RAST.CDS.2966.
- 10-Formyltetrahydrofolate + 5-Amino-1-(5-Phospho-D-ribosyl)imidazole-4-carboxamide ⇌ 5-Formamido-1-(5-phospho-D-ribosyl)imidazole-4-carboxamide + 5,6,7,8-Tetrahydrofolate in the cytosol. Phosphoribosylaminoimidazolecarboxamide Formyltransferase (EC 2.1.2.3), encoded by (ERR1022361.contigs.RAST.CDS.1404 or ERR1022361.contigs.RAST.CDS.1400) and (ERR1022361.contigs.RAST.CDS.1400 or ERR1022361.contigs.RAST.CDS.1404).
- H2O + IMP ⇌ 5-Formamido-1-(5-phospho-D-ribosyl)imidazole-4-carboxamide in the cytosol. IMP Cyclohydrolase (EC 2.1.2.3, 3.5.4.10), encoded by (ERR1022361.contigs.RAST.CDS.1404 or ERR1022361.contigs.RAST.CDS.1400) and (ERR1022361.contigs.RAST.CDS.1404 or ERR1022361.contigs.RAST.CDS.1400).
- L-glutamine + H2O + 5-Phospho-alpha-D-ribose 1-diphosphate → L-glutamate + Diphosphate + 5-Phospho-beta-D-ribosylamine in the cytosol. Glutamine Phosphoribosyldiphosphate Amidotransferase (EC 2.4.2.14), encoded by ERR1022361.contigs.RAST.CDS.3666 or ERR1022361.contigs.RAST.CDS.2705.
- ATP + Glycine + 5-Phospho-beta-D-ribosylamine → ADP + N1-(5-Phospho-D-ribosyl)glycinamide + H+ + phosphate in the cytosol. phosphoribosylglycinamide synthetase (EC 6.3.4.13), encoded by ERR1022361.contigs.RAST.CDS.1564.
- ATP + Formate + N1-(5-Phospho-D-ribosyl)glycinamide → ADP + N2-Formyl-N1-(5-phospho-D-ribosyl)glycinamide + H+ + phosphate in the cytosol. GAR transformylase-T (EC 2.1.2.-), encoded by ERR1022361.contigs.RAST.CDS.2081.
- ATP + N2-Formyl-N1-(5-phospho-D-ribosyl)glycinamide + L-glutamine + H2O → ADP + 2-(Formamido)-N1-(5-phospho-D-ribosyl)acetamidine + L-glutamate + H+ + phosphate in the cytosol. Phosphoribosylformylglycinamidine Synthase (EC 6.3.5.3), encoded by ERR1022361.contigs.RAST.CDS.1484 and unknown gene and ERR1022361.contigs.RAST.CDS.1484.
- ATP + 2-(Formamido)-N1-(5-phospho-D-ribosyl)acetamidine → ADP + 5-amino-1-(5-phospho-D-ribosyl)imidazole + 2 H+ + phosphate in the cytosol. phosphoribosylaminoimidazole synthase (EC 6.3.3.1), encoded by ERR1022361.contigs.RAST.CDS.3165.
- 5-amino-1-(5-phospho-D-ribosyl)imidazole + ATP + Bicarbonate → 5-amino-1-(5-phospho-D-ribosyl)imidazole-4-carboxylate + ADP + H+ + phosphate in the cytosol. Phosphoribosylaminoimidazole carboxylase (EC 4.1.1.21), encoded by unknown gene and ERR1022361.contigs.RAST.CDS.2910.
- 5-amino-1-(5-phospho-D-ribosyl)imidazole-4-carboxylate + L-aspartate + ATP → (S)-2-[5-Amino-1-(5-phospho-D-ribosyl)imidazole-4-carboxamido]succinate + ADP + H+ + phosphate in the cytosol. phosphoribosylaminoimidazolesuccinocarboxamide synthase (EC 6.3.2.6), encoded by ERR1022361.contigs.RAST.CDS.1177.

Genes: ERR1022361.contigs.RAST.CDS.2966, ERR1022361.contigs.RAST.CDS.1404, ERR1022361.contigs.RAST.CDS.1400, ERR1022361.contigs.RAST.CDS.2910, ERR1022361.contigs.RAST.CDS.2081, ERR1022361.contigs.RAST.CDS.3666, ERR1022361.contigs.RAST.CDS.2705, ERR1022361.contigs.RAST.CDS.1564, ERR1022361.contigs.RAST.CDS.3165, ERR1022361.contigs.RAST.CDS.1177, ERR1022361.contigs.RAST.CDS.1484